Path2Models BMID000000140633: Butanoate metabolism
Organism: Buchnera aphidicola str. Ak (Acyrthosiphon kondoi)
3 reactions and 7 genes.
The model assigns no subsystems; reactions are grouped by the KEGG pathway of their KEGG reaction, so a group may be only a fragment of its pathway. Arrows are two-way because the pipeline did not curate directions.

- H(+) + 2 pyruvate <-> CO(2) + 2-acetyllactate in the intracellular. pyruvate:pyruvate acetaldehydetransferase (decarboxylating) (EC 2.2.1.6, 4.1.3.18), encoded by BAKON_226 or BAKON_227 or MetaCyc_BU226_MONOMER or MetaCyc_BU225_MONOMER.
- H(+) + CO(2) + reduced ferredoxin + acetyl-CoA(4-) <-> CoA + oxidized ferredoxin + pyruvate in the intracellular. pyruvate:ferredoxin 2-oxidoreductase (CoA-acetylating) (EC 1.2.7.-, 1.2.7.1), encoded by BAKON_206 or BAKON_207 or BAKON_208.
- CoA + pyruvate <-> acetyl-CoA(4-) + formate in the intracellular. Acetyl-CoA:formate C-acetyltransferase (EC 1.97.1.4, 2.3.1.54), encoded by BAKON_206 or BAKON_207 or BAKON_208.